Path2Models BMID000000141388: Caprolactam degradation
Organism: Achromobacter xylosoxidans (strain A8)
5 reactions and 18 genes.
The model assigns no subsystems; reactions are grouped by the KEGG pathway of their KEGG reaction, so a group may be only a fragment of its pathway. Arrows are two-way because the pipeline did not curate directions.

- H(+) + NADH(2-) + 3-oxoadipyl-CoA(5-) ⇌ 3-hydroxyadipyl-CoA + NAD(+) in the intracellular. (S)-3-hydroxyacyl-CoA:NAD+ oxidoreductase (EC 1.1.1.157, 1.1.1.35), encoded by AXYL_00405 or AXYL_02459 or AXYL_04302 or AXYL_05947 or AXYL_04498 or MetaCyc_GJUB_6583_MONOMER or MetaCyc_GJUB_3650_MONOMER or MetaCyc_GJUB_4500_MONOMER or MetaCyc_GJUB_4661_MONOMER or MetaCyc_GJUB_5395_MONOMER.
- H2O + 2,3-didehydroadipoyl-CoA ⇌ 3-hydroxyadipyl-CoA in the intracellular. (3S)-3-hydroxyacyl-CoA hydro-lyase (EC 4.2.1.17), encoded by AXYL_00367 or AXYL_00399 or AXYL_00883 or AXYL_04413 or AXYL_04498.
- FAD + cis-3,4-dehydroadipyl-CoA ⇌ FADH2 + 2,3-didehydroadipoyl-CoA in the intracellular. R06943 (EC 1.3.99.-), encoded by AXYL_00403 or AXYL_05833.
- H2O + hexano-6-lactone ⇌ H(+) + 6-hydroxyhexanoate in the intracellular. epsilon-Caprolactone lactonohydrolase (EC 3.1.1.-, 3.1.1.17), encoded by AXYL_04712.
- H2O + cyclohexyl isocyanide(1+) ⇌ H(+) + N-cyclohexylformamide in the intracellular. N-cyclohexylformamide hydro-lyase (EC 4.2.1.103), encoded by MetaCyc_GJUB_2520_MONOMER.